One subsystem of AGORA 1.03 Bacteroides uniformis ATCC 8492, a genome-scale metabolic model of Bacteroides uniformis ATCC 8492: 6 reactions and 4 genes.

1. Arogenate dehydrogenase (NAD+)
   L-Arogenate + NAD+ <=> CO2 + NADH + L-tyrosine  (cytosol)
   Genes: 411479.10.peg.3153

2. Tyrosine Transaminase, EC 2.6.1.1, 2.6.1.5, 2.6.1.57
   2-Oxoglutarate + L-tyrosine <=> 3-(4-hydroxyphenyl)pyruvate + L-glutamate(1-)  (cytosol)
   Genes: 411479.10.peg.1186 or 411479.10.peg.4005

3. indolepyruvate ferredoxin oxidoreductase (hydroxyphenylpyvurate)
   3-(4-hydroxyphenyl)pyruvate + CoA + Oxidized ferredoxin + H+ <=> CO2 + Reduced ferredoxin + 4-Hydroxyphenylacetyl-CoA  (cytosol)

4. phenylacetate-CoA ligase (hydroxyphenylacetate)
   4-hydroxyphenylacetate + ATP + CoA <=> AMP + 4-Hydroxyphenylacetyl-CoA + Diphosphate  (cytosol)

5. prephenate dehydrogenase, EC 1.3.1.12
   NAD+ + Prephenate => 3-(4-hydroxyphenyl)pyruvate + CO2 + NADH  (cytosol)
   Genes: 411479.10.peg.3153

6. PrephenateNADP+ oxidoreductase(decarboxylating), EC 1.3.1.13
   NADP+ + Prephenate => 3-(4-hydroxyphenyl)pyruvate + CO2 + NADPH  (cytosol)
   Genes: 411479.1.peg.3153

Subsystem: Tyrosine metabolism